mbry_add_from_modelseed_4.xml_gapfill_model (xinlia/BuildGEM): Inorganic Ion Transport and Metabolism
Organism: an organism or community that the file does not name
11 reactions.
The model file names no subsystems; reactions are grouped by the subsystem or pathway that their identifiers have in BiGG, VMH, KEGG or MetaCyc, so a group may be only a fragment of its pathway.

1. nitrite transport in via proton symport, reversible
   Nitrite [extracellular space] + H+ [extracellular space] <-> H+ [cytosol] + Nitrite [cytosol]

2. Proton sodium antiport
   Na+ [extracellular space] + H+ [cytosol] <-> Na+ [cytosol] + H+ [extracellular space]

3. nickel transport via ABC system, EC 3.6.3.24
   Ni2+ [extracellular space] + H2O [cytosol] + ATP [cytosol] <-> Ni2+ [cytosol] + ADP [cytosol] + Phosphate [cytosol] + H+ [cytosol]

4. potassium irreversible transport via proton symporter, EC 2.A.37.-.-
   K+ [extracellular space] + H+ [extracellular space] <-> H+ [cytosol] + K+ [cytosol]

5. K(+)-importing ATPase, EC 3.6.3.10, 3.6.3.12
   H2O [cytosol] + ATP [cytosol] + K+ [extracellular space] <-> ADP [cytosol] + Phosphate [cytosol] + H+ [cytosol] + K+ [cytosol]

6. sulfate-transporting ATPase, EC 3.6.3.25
   Sulfate [extracellular space] + H2O [cytosol] + ATP [cytosol] <-> ADP [cytosol] + Phosphate [cytosol] + Sulfate [cytosol] + H+ [cytosol]

7. ATP phosphohydrolase (ferric-ion-transporting), EC 3.6.3.30
   fe3 [extracellular space] + H2O [cytosol] + ATP [cytosol] <-> ADP [cytosol] + Phosphate [cytosol] + H+ [cytosol] + fe3 [cytosol]

8. enterobactin Fe(III) binding (spontaneous)
   Enterobactin + fe3 <-> Fe-enterochlin  (cytosol)

9. Chloride/proton antiport
   2 Cl- [extracellular space] + H+ [cytosol] <-> H+ [extracellular space] + 2 Cl- [cytosol]

10. Mg2+-importing ATPase, EC 3.6.3.2
   Mg [extracellular space] + H2O [cytosol] + ATP [cytosol] <-> ADP [cytosol] + Phosphate [cytosol] + H+ [cytosol] + Mg [cytosol]

11. magnesium transport in/out via permease (no H+), EC 1.A.35.-.-
   Mg [cytosol] <-> Mg [extracellular space]